methylerythritol phosphate pathway II in an organism or community that the file does not name
Subsystem of 382_genome (pavan-kumar-s/community_modelling), a genome-scale metabolic model of an organism or community that the file does not name. It holds 13 reactions and 8 genes.

1. CTP: 2-C-Methyl-D-erythritol 4-phosphate cytidylyltransferase (rxn03907_c0), EC 2.7.7.60
   CTP + 2-C-methyl-D-erythritol4-phosphate <=> PPi + 4--cytidine5-diphospho-2-C-methyl-D-erythritol  (cytosol)
   Genes: NODE_1_1359717_1359010
   KEGG R05633; MetaNetX MNXR96807

2. ATP:4-(Cytidine 5'-diphospho)-2-C-methyl-D-erythritol 2-phosphotransferase (rxn03908_c0), EC 2.7.1.148
   ATP + 4--cytidine5-diphospho-2-C-methyl-D-erythritol => H+ + ADP + 2-phospho-4--cytidine5-diphospho-2-C-methyl-D-erythritol  (cytosol)
   Genes: NODE_2_415973_415125
   KEGG R05634; MetaNetX MNXR96558

3. 2-Phospho-4-(cytidine 5'-diphospho)-2-C-methyl-D-erythritol CMP-lyase (cyclizing) (rxn03910_c0), EC 4.6.1.12
   2-phospho-4--cytidine5-diphospho-2-C-methyl-D-erythritol => CMP + 2-C-methyl-D-erythritol2-4-cyclodiphosphate  (cytosol)
   Genes: NODE_1_1359007_1358531
   KEGG R05637; MetaNetX MNXR101424

4. (E)-4-hydroxy-3-methylbut-2-en-1-yl-diphosphate:protein-disulfide (rxn06991_c0), EC 1.17.7.1, 1.17.4.3
   2-C-methyl-D-erythritol2-4-cyclodiphosphate + Protein dithiol => H2O + 1-Hydroxy-2-methyl-2-butenyl 4-diphosphate + Protein disulfide  (cytosol)
   Genes: NODE_1_1159880_1158768

5. isopentenyl-diphosphate:NAD(P)+ oxidoreductase (rxn04113_c0), EC 1.17.7.4, 1.17.1.2
   H+ + NADPH + 1-Hydroxy-2-methyl-2-butenyl 4-diphosphate => H2O + NADP + Isopentenyldiphosphate  (cytosol)
   Genes: NODE_1_3313123_3314067

6. Isopentenyl-diphosphate delta3-delta2-isomerase (rxn00830_c0), EC 5.3.3.2
   Isopentenyldiphosphate <=> DMAPP  (cytosol)
   Genes: NODE_1_1535324_1535860
   KEGG R01123; MetaNetX MNXR100796

7. 1-hydroxy-2-methyl-2-(E)-butenyl 4-diphosphate reductase (dmpp) (rxn08352_c0), EC 1.17.7.4, 1.17.1.2
   H2O + NAD + DMAPP => H+ + NADH + 1-Hydroxy-2-methyl-2-butenyl 4-diphosphate  (cytosol)
   Genes: NODE_1_3313123_3314067

8. dimethyallyl diphosphate:NADP+ oxidoreductase (rxn04996_c0), EC 1.17.7.4, 1.17.1.2
   H+ + NADPH + 1-Hydroxy-2-methyl-2-butenyl 4-diphosphate => H2O + NADP + DMAPP  (cytosol)
   Genes: NODE_1_3313123_3314067

9. isopentenyl-diphosphate:NAD+ oxidoreductase (rxn08756_c0), EC 1.17.7.4, 1.17.1.2
   H+ + NADH + 1-Hydroxy-2-methyl-2-butenyl 4-diphosphate => H2O + NAD + Isopentenyldiphosphate  (cytosol)
   Genes: NODE_1_3313123_3314067

10. (E)-4-hydroxy-3-methylbut-2-enyl-diphosphate synthase (rxn26477_c0), EC 1.17.7.3
   2 H+ + 2-C-methyl-D-erythritol2-4-cyclodiphosphate + 2 Reducedferredoxin => H2O + 1-Hydroxy-2-methyl-2-butenyl 4-diphosphate + 2 Oxidizedferredoxin  (cytosol)
   Genes: NODE_1_1159880_1158768

11. 1-Deoxy-D-xylulose-5-phosphate pyruvate-lyase (carboxylating) (rxn03909_c0), EC 2.2.1.7, 4.1.3.37
   H+ + Pyruvate + Glyceraldehyde3-phosphate => CO2 + 1-deoxy-D-xylulose5-phosphate  (cytosol)
   Genes: NODE_1_3729236_3727368
   KEGG R05636; MetaNetX MNXR97831

12. 1-Deoxy-D-xylulose-5-phosphate isomeroreductase (rxn03958_c0), EC 1.1.1.267
   NADP + 2-C-methyl-D-erythritol4-phosphate <=> H+ + NADPH + 1-deoxy-D-xylulose5-phosphate  (cytosol)
   Genes: NODE_1_3482951_3484078
   KEGG R05688; MetaNetX MNXR97830

13. Isopentenyl phosphate isomerase (rxn13773_c0), EC 5.3.3.2
   Isopentenyl phosphate <=> DMAP  (cytosol)
   Genes: NODE_1_1535324_1535860

Genes: NODE_1_1535324_1535860, NODE_1_1359717_1359010, NODE_2_415973_415125, NODE_1_3729236_3727368, NODE_1_1359007_1358531, NODE_1_3482951_3484078, NODE_1_3313123_3314067, NODE_1_1159880_1158768